Quinone Biosynthesis in Komagataella phaffii GS115
Subsystem of P. pastoris model iMT1026 v3 (ymorningrock/ferulic-acid-tolerance), a genome-scale metabolic model of Komagataella phaffii GS115. It holds 17 reactions and 9 genes.

- H+ + NADH + 3-(4-Hydroxyphenyl)pyruvate → NAD+ + 3-(4-Hydroxyphenyl)lactate in the mitochondria. 3-(4-hydroxyphenyl-)lactate formation (EC 1.1.1.222, 1.1.1.237), no gene assigned.
- 3-(4-Hydroxyphenyl)lactate → H2O + trans-4-Hydroxycinnamate in the mitochondria. 4-hydroxycinnamate formation (EC 4.2.1.-), no gene assigned.
- ATP + CoA + trans-4-Hydroxycinnamate → Diphosphate + AMP + p-coumaroyl-CoA in the mitochondria. p-coumaroyl-CoA formation (EC 6.2.1.12), no gene assigned.
- H2O + NAD+ + CoA + p-coumaroyl-CoA → H+ + NADH + Acetyl-CoA + 4-hydroxybenzoyl-CoA in the mitochondria. 4-hydroxybenzoyl-CoA formation, no gene assigned.
- H2O + 4-hydroxybenzoyl-CoA → H+ + CoA + 4-Hydroxybenzoate in the mitochondria. 4-hydroxybenzoate formation (EC 3.1.2.23), no gene assigned.
- 4-Hydroxybenzoate + all-trans-Hexaprenyl diphosphate → Diphosphate + 3-Hexaprenyl-4-hydroxybenzoate in the mitochondria. Hydroxybenzoate octaprenyltransferase, mitochondrial (EC 2.5.1.-), encoded by PAS_chr3_0291.
- 0.5 Oxygen + 3-Hexaprenyl-4-hydroxybenzoate → 3-Hexaprenyl-4,5-dihydroxybenzoate in the mitochondria. 3-Hexaprenyl-4,5-dihydroxybenzoate hydroxylase, mitochondrial, encoded by PAS_chr2-2_0303.
- S-Adenosyl-L-methionine + 3-Hexaprenyl-4,5-dihydroxybenzoate → H+ + S-Adenosyl-L-homocysteine + 3-Hexaprenyl-4-hydroxy-5-methoxybenzoate in the mitochondria. S-adenosyl-L-methionine:3-hexaprenyl-4,5-dihydroxylate O-methyltransferase, mitochondrial (EC 2.1.1.114), encoded by PAS_chr3_0169.
- 3-Hexaprenyl-4-hydroxy-5-methoxybenzoate → CO2 + 2-Hexaprenyl-6-methoxyphenol in the mitochondria. 3-Hexaprenyl-4-hydroxy-5-methoxybenzoate decarboxylase, mitochondrial (EC 4.1.1), no gene assigned.
- Oxygen + 2-Hexaprenyl-6-methoxyphenol → H2O + 2-Hexaprenyl-6-methoxy-1,4-benzoquinone in the mitochondria. 2-Hexaprenyl-6-methoxyphenol monooxygenase, mitochondrial, no gene assigned.
- S-Adenosyl-L-methionine + 2-Hexaprenyl-6-methoxy-1,4-benzoquinone → H+ + S-Adenosyl-L-homocysteine + 2-Hexaprenyl-3-methyl-6-methoxy-1,4-benzoquinone in the mitochondria. 2-hexaprenyl-6-methoxy-1,4-benzoquinone methyltransferase, mitochondrial (EC 2.1.1.201), encoded by PAS_chr2-1_0615 or PAS_chr2-1_0763 or PAS_chr1-1_0169.
- H+ + Oxygen + 2 NADPH + 2-Hexaprenyl-3-methyl-6-methoxy-1,4-benzoquinone → H2O + 2 NADP + 3-demethylubiquinol-6 in the mitochondria. 2-hexaprenyl-3-methyl-6-methoxy-1,4-benzoquinone monooxygenase, mitochondrial (EC 1.14.13.-), encoded by PAS_chr1-1_0169 or PAS_chr2-2_0303.
- S-Adenosyl-L-methionine + 3-demethylubiquinol-6 → Ubiquinol-6 + S-Adenosyl-L-homocysteine in the mitochondria. 2-hexaprenyl-3-methyl-5-hydroxy-6-methoxy-1,4-benzoquinone methyltransferase, mitochondrial (EC 2.1.1.114), encoded by PAS_chr3_0169.
- 2-Amino-3-carboxymuconate semialdehyde → H2O + H+ + Quinolinate in the cytosol. Quinolinate Synthase (Eukaryotic), no gene assigned.
- Isopentenyl diphosphate + All trans Pentaprenyl diphosphate → Diphosphate + all-trans-Hexaprenyl diphosphate in the mitochondria. trans-pentaprenyltranstransferase, mitochondrial (EC 2.5.1.-), encoded by PAS_chr4_0819.
- Isopentenyl diphosphate + Geranylgeranyl diphosphate → Diphosphate + All trans Pentaprenyl diphosphate in the cytosol. geranylgeranyltranstransferase (EC 2.5.1.81), no gene assigned.
- chorismate → Pyruvate + 4-Hydroxybenzoate in the cytosol. Chorismate pyruvate lyase (EC 4.1.3.40), encoded by PAS_chr2-2_0075 or PAS_chr3_0962.

Genes: PAS_chr4_0819, PAS_chr2-2_0075, PAS_chr3_0962, PAS_chr3_0169, PAS_chr2-1_0615, PAS_chr2-1_0763, PAS_chr1-1_0169, PAS_chr2-2_0303, PAS_chr3_0291